IAI1 (AuReMe/MeneVal): adenosylcobalamin salvage from cobalamin
Organism: an organism or community that the file does not name
5 reactions and 2 genes.

1. cob(I)alamin adenolsyltransferase/cobinamide ATP-dependent adenolsyltransferase (COBALADENOSYLTRANS-RXN)
   cob(I)alamin-[corrinoid adenosyltranferase] + ATP => adenosylcob(III)alamin-[corrinoid adenosyltranferase] + triphosphate  (cytosol)
   Genes: (ECIAI1_1288) or (ECIAI1_2507)

2. cob(I)alamin adenolsyltransferase/cobinamide ATP-dependent adenolsyltransferase (RXN-19366)
   adenosylcob(III)alamin-[corrinoid adenosyltranferase] => adenosylcobalamin + a  (cytosol)
   Genes: (ECIAI1_1288) or (ECIAI1_2507)

3. cob(I)alamin adenolsyltransferase/cobinamide ATP-dependent adenolsyltransferase (RXN-19340)
   cob(II)alamin + a => cob(II)alamin-[corrinoid adenosyltranferase]  (cytosol)
   Genes: (ECIAI1_1288) or (ECIAI1_2507)

4. RXN-19334
   2 cob(II)alamin-[corrinoid adenosyltranferase] + a [reduced flavoprotein] => 2 cob(I)alamin-[corrinoid adenosyltranferase] + an [oxidized flavoprotein] + 2 H+  (cytosol)

5. RXN-19341
   2 cob(I)alamin + an [oxidized flavoprotein] + 2 H+ => 2 cob(II)alamin + a [reduced flavoprotein]  (cytosol)

Genes: ECIAI1_1288, ECIAI1_2507